Lactobacillus casei Lpc-37 (Tjmoutinho/Lactobacillus): Glyoxylate and dicarboxylate metabolism
Organism: Lacticaseibacillus casei
7 reactions and 11 genes.
The model file names no subsystems; reactions are grouped by the subsystem or pathway that their identifiers have in BiGG, VMH, KEGG or MetaCyc, so a group may be only a fragment of its pathway.

reaction | equation | compartment | EC | gene rule | PMID
glycine synthase | NAD + Glycine + Tetrahydrofolate <-> NADH + CO2 + NH3 + 5-10-Methylenetetrahydrofolate | cytosol | 1.4.4.2, 1.8.1.4, 2.1.2.10 | 1051656_._3_._peg_._123 | -
4-hydroxy-2-oxoglutarate glyoxylate-lyase (pyruvate-forming) | 4-Hydroxy-2-oxoglutarate <-> Pyruvate + Glyoxalate | cytosol | 4.1.3.16, 4.1.3.42 | ((1051656_._3_._peg_._1464 or 1051656_._3_._peg_._1662 or 1051656_._3_._peg_._2026 or 1051656_._3_._peg_._2027 or 1051656_._3_._peg_._511) and (1051656_._3_._peg_._1662 or 1051656_._3_._peg_._511)) or (1051656_._3_._peg_._1662 or 1051656_._3_._peg_._511) | -
Glycolate:NADP+ oxidoreductase | NADP + Glycolate <-> NADPH + Glyoxalate + H+ | cytosol | 1.1.1.26, 1.1.1.79 | 1051656_._3_._peg_._1779 and 1051656_._3_._peg_._1779 | -
Glycolate:NAD+ oxidoreductase | NAD + Glycolate <-> NADH + Glyoxalate + H+ | cytosol | 1.1.1.26, 1.1.1.29, 1.1.99.14 | (1051656_._3_._peg_._1779 and 1051656_._3_._peg_._1779) or 1051656_._3_._peg_._1779 | -
2-Phosphoglycolate phosphohydrolase | H2O + 2-Phosphoglycolate -> Phosphate + Glycolate | cytosol | 3.1.3.18 | 1051656_._3_._peg_._2212 | -
hydroxypyruvate carboxy-lyase (glycolaldehyde-forming) | H+ + Hydroxypyruvate <-> CO2 + Glycolaldehyde | cytosol | 4.1.1.40 | 1051656_._3_._peg_._1381 or 1051656_._3_._peg_._1382 | -
glycolaldehyde:NAD+ oxidoreductase | H2O + NAD + Glycolaldehyde -> NADH + 2 H+ + Glycolate | cytosol | 1.2.1.21 | 1051656_._3_._peg_._2077 | -